370_genome (pavan-kumar-s/community_modelling): histamine degradation
Organism: an organism or community that the file does not name
25 reactions and 2 genes.

reaction | equation | compartment | EC | gene rule | PMID
rxn00196_c0: 2,5-dioxopentanoate:NADP+ 5-oxidoreductase | H2O + NADP + 2,5-Dioxopentanoate <-> 2 H+ + 2-Oxoglutarate + NADPH | cytosol | 1.2.1.3, 1.1.1.70 | NODE_2_449791_447245 | -
rxn00506_c0: Acetaldehyde:NAD+ oxidoreductase | H2O + NAD + Acetaldehyde -> 2 H+ + NADH + Acetate | cytosol | 1.2.1.3, 1.1.1.70 | NODE_2_449791_447245 | -
rxn00653_c0: 3-aminopropanal:NAD+ oxidoreductase | 2 H+ + NADH + beta-Alanine <-> H2O + NAD + 3-Aminopropanal | cytosol | 1.2.1.3, 1.1.1.70 | NODE_2_449791_447245 | -
rxn01286_c0: D-Glyceraldehyde:NAD+ oxidoreductase | H2O + NAD + D-Glyceraldehyde -> 2 H+ + NADH + Glycerate | cytosol | 1.2.1.3, 1.1.1.70 | NODE_2_449791_447245 | -
rxn01459_c0: 4-Aminobutyraldehyde:NAD+ oxidoreductase | H2O + NADP + 4-Aminobutanal -> 2 H+ + NADPH + GABA | cytosol | 1.2.1.3, 1.1.1.70 | NODE_2_449791_447245 | -
rxn01564_c0: Tryptamine:oxygen oxidoreductase(deaminating)(flavin-containing) | H2O + O2 + Tryptamine -> NH3 + H2O2 + Indoleacetaldehyde | cytosol | 1.4.3.4, 1.4.3.9 | NODE_2_583534_582386 | -
rxn01937_c0: Indole-3-acetaldehyde:NAD+ oxidoreductase | H2O + NAD + Indoleacetaldehyde <-> 2 H+ + NADH + Indoleacetate | cytosol | 1.2.1.3, 1.1.1.70 | NODE_2_449791_447245 | -
rxn01851_c0: 4-aminobutanal:NAD+ 1-oxidoreductase | H2O + NAD + 4-Aminobutanal -> 2 H+ + NADH + GABA | cytosol | 1.2.1.3, 1.1.1.70 | NODE_2_449791_447245 | -
rxn02106_c0: 2-Propyn-1-al:NAD+ oxidoreductase | H2O + NAD + 2-Propyn-1-al <-> 2 H+ + NADH + Propynoate | cytosol | 1.2.1.3, 1.1.1.70 | NODE_2_449791_447245 | -
rxn02122_c0: D-Glucuronolactone:NAD+ oxidoreductase | 2 H2O + NAD + Glucurone -> 3 H+ + NADH + D-Glucarate | cytosol | 1.2.1.3, 1.1.1.70 | NODE_2_449791_447245 | -
rxn02350_c0: 4-Trimethylammoniobutanal:NAD+ 1-oxidoreductase | H2O + NAD + 4-Trimethylammoniobutanal <-> 2 H+ + NADH + gamma-butyrobetaine | cytosol | 1.2.1.3, 1.1.1.70 | NODE_2_449791_447245 | -
rxn02364_c0: 3,4-Dihydroxyphenylacetaldehyde:NAD+ oxidoreductase | H2O + NAD + Protocatechuatealdehyde <-> 2 H+ + NADH + Homoprotocatechuate | cytosol | 1.2.1.3, 1.1.1.70 | NODE_2_449791_447245 | -
rxn02729_c0: (S)-Methylmalonate semialdehyde:NAD+ oxidoreductase | H2O + NAD + 3-Oxo-2-methylpropanoate <-> 2 H+ + NADH + Methylmalonate | cytosol | 1.2.1.3, 1.1.1.70 | NODE_2_449791_447245 | -
rxn02853_c0: Imidazole acetaldehyde:NAD+ oxidoreductase | H2O + NAD + Imidazole acetaldehyde <-> 2 H+ + NADH + 4-Imidazoleacetate | cytosol | 1.2.1.3, 1.1.1.70 | NODE_2_449791_447245 | -
rxn03106_c0: 3alpha,7alpha-Dihydroxy-5beta-cholestan-26-al:NAD+ oxidoreductase | H2O + NAD + 3alpha,7alpha-Dihydroxy-5beta-cholestan-26-al <-> 2 H+ + NADH + 3alpha,7alpha-Dihydroxy-5beta-cholestanate | cytosol | 1.2.1.3, 1.1.1.70 | NODE_2_449791_447245 | -
rxn03335_c0: 3,4-Dihydroxymandelaldehyde:NAD+ oxidoreductase | H2O + NAD + 3,4-Dihydroxymandelaldehyde <-> 2 H+ + NADH + Dihydroxymandelic acid | cytosol | 1.2.1.3, 1.1.1.70 | NODE_2_449791_447245 | -
rxn03343_c0: 3-Methoxy-4-hydroxyphenylglycolaldehyde:NAD+ oxidoreductase | H2O + NAD + 3-Methoxy-4-hydroxyphenylglycolaldehyde <-> 2 H+ + NADH + Vanillylmandelic acid | cytosol | 1.2.1.3, 1.1.1.70 | NODE_2_449791_447245 | -
rxn03354_c0: 5-Hydroxyindoleacetaldehyde:NAD+ oxidoreductase | H2O + NAD + 5-Hydroxyindoleacetaldehyde <-> 2 H+ + NADH + 5-Hydroxyindoleacetate | cytosol | 1.2.1.3, 1.1.1.70 | NODE_2_449791_447245 | -
rxn03423_c0: N4-Acetylaminobutanal:NAD+ oxidoreductase | H2O + NAD + N4-Acetylaminobutanal <-> 2 H+ + NADH + 4-Acetamidobutanoate | cytosol | 1.2.1.3, 1.1.1.70 | NODE_2_449791_447245 | -
rxn03598_c0: Chloroacetaldehyde:NAD+ oxidoreductase | H2O + NAD + 2-Chloroethanal <-> 2 H+ + NADH + Chloroacetic acid | cytosol | 1.2.1.3, 1.1.1.70 | NODE_2_449791_447245 | -
rxn04234_c0: Aldehyde:NAD+ oxidoreductase | H2O + NAD + Perillaldehyde <-> 2 H+ + NADH + Perillic acid | cytosol | 1.2.1.3, 1.1.1.70 | NODE_2_449791_447245 | -
rxn09975_c0: 1-octanal dehydrogenase (NAD+) | H2O + NAD + octanal <-> 2 H+ + NADH + octanoate | cytosol | 1.2.1.3, 1.1.1.70 | NODE_2_449791_447245 | -
rxn19124_c0: fatty aldehyde dehydrogenase | H2O + NAD + 1-Octanal <-> 2 H+ + NADH + octanoate | cytosol | 1.2.1.3, 1.1.1.70 | NODE_2_449791_447245 | -
rxn33160_c0: 3-Butyn-1-al:NAD+ oxidoreductase | H2O + NAD + 3-Butyn-1-al <-> 2 H+ + NADH + 3-Butynoate | cytosol | 1.2.1.3, 1.1.1.70 | NODE_2_449791_447245 | -
rxn38862_c0: ALDEHYDE DEHYDROGENASE | H2O + NAD + 2-Oxopropanal -> Pyruvate + 2 H+ + NADH | cytosol | 1.2.1.3, 1.1.1.70 | NODE_2_449791_447245 | -

Genes: NODE_2_449791_447245, NODE_2_583534_582386